A KEGG organism pathway
Organism: Halomonas sp. SH5A2 (Prokaryotes > Bacteria > other Gammaproteobacteria > Halomonas)
The steps and any description are KEGG's general ones. This genome's genes are matched to them by orthology.

Reaction sequence 1:
1. Acetyl-CoA + Oxaloacetate <=> Citrate. Citrate + CoA <=> Acetyl-CoA + H2O + Oxaloacetate (R00351, EC 2.3.3.1). Catalysed by citrate synthase: gltA (HXW73_11965).
2. Citrate <=> cis-Aconitate. Citrate <=> cis-Aconitate + H2O (R01325, EC 4.2.1.3). Catalysed by aconitate hydratase: HXW73_16475, acnA (HXW73_14955); aconitate hydratase 2 / 2-methylisocitrate dehydratase: acnB (HXW73_09605).
3. cis-Aconitate <=> Isocitrate. Isocitrate <=> cis-Aconitate + H2O (R01900, EC 4.2.1.3). Catalysed by aconitate hydratase: HXW73_16475, acnA; aconitate hydratase 2 / 2-methylisocitrate dehydratase: acnB.
4. Isocitrate => Glyoxylate. Isocitrate <=> Succinate + Glyoxylate (R00479, EC 4.1.3.1). Catalysed by isocitrate/methylisocitrate lyase: HXW73_05455.
5. Acetyl-CoA + Glyoxylate <=> (S)-Malate. (S)-Malate + CoA <=> Acetyl-CoA + H2O + Glyoxylate (R00472, EC 2.3.3.9). Catalysed by malate synthase: HXW73_16835.
6. (S)-Malate <=> Oxaloacetate. (S)-Malate + NAD+ <=> Oxaloacetate + NADH + H+ (R00342, EC 1.1.1.37). Catalysed by malate dehydrogenase: HXW73_05860.

Further reactions:
* Acetyl-CoA => Acetoacetyl-CoA. 2 Acetyl-CoA <=> CoA + Acetoacetyl-CoA (R00238, EC 2.3.1.9). Catalysed by acetyl-CoA C-acetyltransferase: HXW73_01530, bktB (HXW73_10980), HXW73_11065.
* Acetoacetyl-CoA => (R)-3-Hydroxybutanoyl-CoA. (R)-3-Hydroxybutanoyl-CoA + NADP+ <=> Acetoacetyl-CoA + NADPH + H+ (R01977, EC 1.1.1.36). Catalysed by acetoacetyl-CoA reductase: phbB (HXW73_02145).
* 2-Phosphoglycolate => Glycolate. 2-Phosphoglycolate + H2O <=> Glycolate + Orthophosphate (R01334, EC 3.1.3.18). Catalysed by phosphoglycolate phosphatase: HXW73_06890, HXW73_11435.
* Glycolate + Oxygen <=> Glyoxylate + Hydrogen peroxide (R00475, EC 1.1.3.15). Catalysed by glycolate dehydrogenase FAD-linked subunit: glcD (HXW73_14180); glycolate dehydrogenase FAD-binding subunit: glcE (HXW73_14185); glycolate dehydrogenase iron-sulfur subunit: glcF (HXW73_14190).
* Hydrogen peroxide => Oxygen. 2 Hydrogen peroxide <=> Oxygen + 2 H2O (R00009, EC 1.11.1.6). Catalysed by catalase: HXW73_07495.
* Glycine => L-Serine. 5,10-Methylenetetrahydrofolate + Glycine + H2O <=> Tetrahydrofolate + L-Serine (R00945, EC 2.1.2.1). Catalysed by glycine hydroxymethyltransferase: HXW73_15770, HXW73_05075.
* Hydroxypyruvate => D-Glycerate. D-Glycerate + NAD+ <=> Hydroxypyruvate + NADH + H+ (R01388, EC 1.1.1.29, 1.1.1.81). Catalysed by glycerate dehydrogenase: HXW73_08655; glyoxylate/hydroxypyruvate reductase: HXW73_13910.
* Hydroxypyruvate => D-Glycerate. D-Glycerate + NADP+ <=> Hydroxypyruvate + NADPH + H+ (R01392, EC 1.1.1.79, 1.1.1.81). Catalysed by glyoxylate/hydroxypyruvate reductase: HXW73_13910.
* Glycine => Ammonia. Glycine + Tetrahydrofolate + NAD+ <=> 5,10-Methylenetetrahydrofolate + Ammonia + CO2 + NADH + H+ (R01221, EC 1.4.1.27). Catalysed by glycine cleavage system P protein (glycine dehydrogenase): gcvP (HXW73_08465); dihydrolipoyl dehydrogenase: lpdA (HXW73_11930); glycine cleavage system T protein (aminomethyltransferase): gcvT (HXW73_08480); glycine cleavage system H protein: gcvH (HXW73_08470).
* Formate <=> CO2. Formate + NAD+ <=> H+ + CO2 + NADH (R00519, EC 1.17.1.9). Catalysed by formate dehydrogenase major subunit: fdhF (HXW73_15790), HXW73_15505; formate dehydrogenase iron-sulfur subunit: HXW73_15500; formate dehydrogenase subunit gamma: HXW73_15495; formate dehydrogenase beta subunit: HXW73_15795.
* Glycolate <=> Glyoxylate. Glycolate + NADP+ <=> Glyoxylate + NADPH + H+ (R00465, EC 1.1.1.79). Catalysed by glyoxylate/hydroxypyruvate reductase: HXW73_13910.
* Glycolate => Glyoxylate. Glycolate + Acceptor <=> Glyoxylate + Reduced acceptor (R00476, EC 1.1.99.14). Catalysed by glycolate dehydrogenase FAD-linked subunit: glcD; glycolate dehydrogenase FAD-binding subunit: glcE; glycolate dehydrogenase iron-sulfur subunit: glcF.
* Glycolate <=> Glyoxylate. Glycolate + NAD+ <=> Glyoxylate + NADH + H+ (R00717, EC 1.1.1.29). Catalysed by glycerate dehydrogenase: HXW73_08655.
* L-Glutamate => L-Glutamine. ATP + L-Glutamate + Ammonia <=> ADP + Orthophosphate + L-Glutamine (R00253, EC 6.3.1.2). Catalysed by glutamine synthetase: glnA (HXW73_01080).
* D-Glycerate => 2-Phospho-D-glycerate. D-Glycerate + ATP <=> 2-Phospho-D-glycerate + ADP (R08572, EC 2.7.1.165). Catalysed by glycerate 2-kinase: HXW73_14680.
* Acetate => Acetyl-CoA. ATP + Acetate + CoA <=> AMP + Diphosphate + Acetyl-CoA (R00235, EC 6.2.1.1). Catalysed by acetyl-CoA synthetase: HXW73_11055, acs (HXW73_14280).
* 4-Hydroxy-2-oxoglutarate <=> Pyruvate + Glyoxylate (R00470, EC 4.1.3.42). Catalysed by 2-dehydro-3-deoxyphosphogluconate aldolase / (4S)-4-hydroxy-2-oxoglutarate aldolase: HXW73_10655.
* N-Formylderivatives => Formate. 10-Formyltetrahydrofolate + H2O <=> Formate + Tetrahydrofolate (R00944, EC 3.5.1.10). Catalysed by formyltetrahydrofolate deformylase: purU (HXW73_15745), purU (HXW73_02685), purU (HXW73_09660).
* meso-Tartaric acid <=> 2-Hydroxy-3-oxosuccinate. meso-Tartaric acid + NAD+ <=> 2-Hydroxy-3-oxosuccinate + NADH + H+ (R02545, EC 1.1.1.93). Catalysed by tartrate dehydrogenase/decarboxylase / D-malate dehydrogenase: HXW73_04750.
* (R,R)-Tartaric acid <=> 2-Hydroxy-3-oxosuccinate. (R,R)-Tartaric acid + NAD+ <=> 2-Hydroxy-3-oxosuccinate + NADH + H+ (R06180, EC 1.1.1.93). Catalysed by tartrate dehydrogenase/decarboxylase / D-malate dehydrogenase: HXW73_04750.

Name of this pathway: Glyoxylate and dicarboxylate metabolism - Halomonas sp. SH5A2
KEGG pathway hash00630
Class: Metabolism > Carbohydrate metabolism

Modules complete in this genome:
* Glyoxylate cycle (M00012)
* Glycine cleavage system (M00621)
